# Cardiolipin Biosynthesis CL(18:1(9Z)/20:2(11Z,14Z)/20:4(5Z,8Z,11Z,14Z)/20:3(11Z,14Z,17Z)) (SMP0215275)

Organism: Homo sapiens
Category: Metabolite Pathway / Metabolic

## Description
Cardiolipin (CL) is an important component of the inner mitochondrial membrane where it constitutes about 20% of the total lipid composition. It is essential for the optimal function of numerous enzymes that are involved in mitochondrial energy metabolism (Wikipedia). Cardiolipin biosynthesis occurs mainly in the mitochondria, but there also exists an alternative synthesis route for CDP-diacylglycerol that takes place in the endoplasmic reticulum. This second route may supplement this pathway. All membrane-localized enzymes are coloured dark green in the image. First, dihydroxyacetone phosphate (or glycerone phosphate) from glycolysis is used by the cytosolic enzyme glycerol-3-phosphate dehydrogenase [NAD(+)] to synthesize sn-glycerol 3-phosphate. Second, the mitochondrial outer membrane enzyme glycerol-3-phosphate acyltransferase esterifies an acyl-group to the sn-1 position of sn-glycerol 3-phosphate to form 1-acyl-sn-glycerol 3-phosphate (lysophosphatidic acid or LPA). Third, the enzyme 1-acyl-sn-glycerol-3-phosphate acyltransferase converts LPA into phosphatidic acid (PA or 1,2-diacyl-sn-glycerol 3-phosphate) by esterifying an acyl-group to the sn-2 position of the glycerol backbone. PA is then transferred to the inner mitochondrial membrane to continue cardiolipin synthesis. Fourth, magnesium-dependent phosphatidate cytidylyltransferase catalyzes the conversion of PA into CDP-diacylglycerol. Fifth, CDP-diacylglycerol--glycerol-3-phosphate 3-phosphatidyltransferase synthesizes phosphatidylglycerophosphate (PGP). Sixth, phosphatidylglycerophosphatase and protein-tyrosine phosphatase dephosphorylates PGP to form phosphatidylglycerol (PG). Last, cardiolipin synthase catalyzes the synthesis of cardiolipin by transferring a phosphatidyl group from a second CDP-diacylglycerol to PG. It requires a divalent metal cation cofactor.

## Reactions among these elements
1. Dihydroxyacetone phosphate + NADH => Glycerol 3-phosphate + NAD; catalysed by Glycerol-3-phosphate dehydrogenase [NAD(+)], cytoplasmic (GPD1)
2. Oleoyl-CoA + Glycerol 3-phosphate => Coenzyme A + LysoPA(18:1(9Z)/0:0); catalysed by Glycerol-3-phosphate acyltransferase (GPAM), glycerol-3-phosphate acyltransferase
3. LysoPA(18:1(9Z)/0:0) + Eicosadienoyl-CoA => Coenzyme A + PA(18:1(9Z)/20:2(11Z,14Z)); catalysed by 1-Acyl-sn-glycerol-3-phosphate acyltransferase epsilon

## Proteins
Glycerol-3-phosphate dehydrogenase [NAD(+)], cytoplasmic (GPD1, P21695); 1-Acyl-sn-glycerol-3-phosphate acyltransferase epsilon (AGPAT5, Q9NUQ2); Phosphatidate cytidylyltransferase 2 (CDS2, O95674); CDP-diacylglycerol--glycerol-3-phosphate 3-phosphatidyltransferase, mitochondrial (PGS1, Q32NB8); Phosphatidylglycerophosphatase and protein-tyrosine phosphatase 1 (PTPMT1, Q8WUK0); Cardiolipin synthase (CRLS1, Q9UJA2); Glycerol-3-phosphate acyltransferase

## Genes in the diagram
GPAM

## Metabolites
Coenzyme A; Cytidine monophosphate; Cytidine triphosphate; Dihydroxyacetone phosphate; Eicosadienoyl-CoA; Glycerol 3-phosphate; Hydrogen Ion; LysoPA(18:1(9Z)/0:0); NAD; NADH; Oleoyl-CoA; PA(18:1(9Z)/20:2(11Z,14Z)); PG(16:0/16:0); Phosphate; Pyrophosphate; Water

## References
PMID 16678169, PMID 21173190, PMID 22409430, PMID 16460752, PMID 24549054, PMID 7772607, PMID 14702039, PMID 17974005